EMBL GEMs Chryseobacterium antarcticum LMG 24720: Alanine and Aspartate Metabolism
Organism: Chryseobacterium antarcticum LMG 24720
7 reactions and 12 genes.
The model file names no subsystems; reactions are grouped by the subsystem or pathway that their identifiers have in BiGG, VMH, KEGG or MetaCyc, so a group may be only a fragment of its pathway.

- L-Alanine <-> D-Alanine in the cytosol. Alanine racemase (EC 5.1.1.1), encoded by WP_034718061.1.
- 2-Oxoglutarate + L-Alanine <-> L-Glutamate + Pyruvate in the cytosol. L-alanine transaminase (EC 2.6.1.2), encoded by WP_034718849.1 or WP_034720573.1.
- 2-Oxoglutarate + L-Aspartate <-> L-Glutamate + Oxaloacetate in the cytosol. Aspartate transaminase (EC 2.6.1.1), encoded by WP_034718849.1 or WP_034720670.1.
- L-Asparagine + H2O -> L-Aspartate + Ammonium in the periplasm. L-asparaginase (EC 3.5.1.38), encoded by WP_034716539.1 or WP_034719744.1.
- L-Asparagine + H2O -> L-Aspartate + Ammonium in the cytosol. L-asparaginase (EC 3.5.1.38), encoded by WP_034716539.1 or WP_034719744.1 or WP_034720506.1 or WP_034720642.1.
- L-Aspartate + ATP + L-Glutamine + H2O -> AMP + L-Asparagine + L-Glutamate + H+ + Diphosphate in the cytosol. Asparagine synthase (glutamine-hydrolysing) (EC 6.3.5.4), encoded by WP_034717618.1 or WP_034719828.1.
- L-Aspartate -> Fumarate + Ammonium in the cytosol. L-aspartase (EC 4.3.1.1), encoded by WP_034716537.1 or WP_034716831.1.

Genes: WP_034718061.1, WP_034718849.1, WP_034720573.1, WP_034716539.1, WP_034719744.1, WP_034720506.1, WP_034720642.1, WP_034717618.1, WP_034719828.1, WP_034716537.1, WP_034716831.1, WP_034720670.1